Organism: Mus musculus
Category: Metabolic
Propagated by homology from PW025724

Description
A triglyceride (TG, triacylglycerol, TAG, or triacylglyceride) is an ester derived from glycerol and three fatty acids. Triglycerides are the main constituents of body fat in humans and other animals, as well as vegetable fat. They are also present in the blood to enable the bidirectional transference of adipose fat and blood glucose from the liver, and are a major component of human skin oils. (Wikipedia) De novo biosynthesis of triglycerides is also known as the phosphatidic acid pathway, and it is mainly associated with the liver and adipose tissue. All membrane-localized enzymes are coloured dark green in the image. First, dihydroxyacetone phosphate (or glycerone phosphate) from glycolysis is used by the cytosolic enzyme glycerol-3-phosphate dehydrogenase [NAD(+)] to synthesize sn-glycerol 3-phosphate. Second, the mitochondrial outer membrane enzyme glycerol-3-phosphate acyltransferase esterifies an acyl-group to the sn-1 position of sn-glycerol 3-phosphate to form 1-acyl-sn-glycerol 3-phosphate (lysophosphatidic acid or LPA). The next three steps are localized to the endoplasmic reticulum membrane. The enzyme 1-acyl-sn-glycerol-3-phosphate acyltransferase converts LPA into phosphatidic acid (1,2-diacyl-sn-glycerol 3-phosphate) by esterifying an acyl-group to the sn-2 position of the glycerol backbone. Next, magnesium-dependent phosphatidate phosphatase catalyzes the conversion of phosphatidic acid into diacylglycerol. Last, the enzyme diacylglycerol O-acyltransferase synthesizes triacylglycerol from diacylglycerol and a fatty acyl-CoA.

Proteins
Glycerol-3-phosphate dehydrogenase [NAD(+)], cytoplasmic (Gpd1, P13707); Glycerol-3-phosphate dehydrogenase [NAD(+)], cytoplasmic (Gpd1, Q5DTS5); Glycerol-3-phosphate acyltransferase; 1-acyl-sn-glycerol-3-phosphate acyltransferase

Genes in the diagram
Gpam, Agpat1, Lpin1, Dgat1

Metabolites
Arachidonyl-CoA; Coenzyme A; DG(20:4(5Z,8Z,11Z,14Z)/22:1(13Z)/0:0); Dihydroxyacetone phosphate; Eicosapentaenoyl-CoA; Erucoyl-CoA; Glycerol 3-phosphate; Hydrogen Ion; LysoPA(20:4(5Z,8Z,11Z,14Z)/0:0); NAD; NADH; PA(20:4(5Z,8Z,11Z,14Z)/22:1(13Z)); Phosphate; TG(20:4(5Z,8Z,11Z,14Z)/22:1(13Z)/20:5(5Z,8Z,11Z,14Z,17Z)); Water

Reactions among these elements
1. Dihydroxyacetone phosphate + NADH => Glycerol 3-phosphate + NAD; catalysed by Glycerol-3-phosphate dehydrogenase [NAD(+)], cytoplasmic (Gpd1)
2. Arachidonyl-CoA + Glycerol 3-phosphate => Coenzyme A + LysoPA(20:4(5Z,8Z,11Z,14Z)/0:0); catalysed by Glycerol-3-phosphate acyltransferase (Gpam)
3. LysoPA(20:4(5Z,8Z,11Z,14Z)/0:0) + Erucoyl-CoA => Coenzyme A + PA(20:4(5Z,8Z,11Z,14Z)/22:1(13Z)); catalysed by 1-Acyl-sn-glycerol-3-phosphate acyltransferase (Agpat2)
4. PA(20:4(5Z,8Z,11Z,14Z)/22:1(13Z)) + Water => DG(20:4(5Z,8Z,11Z,14Z)/22:1(13Z)/0:0) + Phosphate; catalysed by Phosphatidate phosphatase (Lpin1)
5. DG(20:4(5Z,8Z,11Z,14Z)/22:1(13Z)/0:0) + Eicosapentaenoyl-CoA => TG(20:4(5Z,8Z,11Z,14Z)/22:1(13Z)/20:5(5Z,8Z,11Z,14Z,17Z)) + Coenzyme A; catalysed by Diacylglycerol O-acyltransferase

Pathway: De Novo Triacylglycerol Biosynthesis TG(20:4(5Z,8Z,11Z,14Z)/22:1(13Z)/20:5(5Z,8Z,11Z,14Z,17Z)) (PW139640)